De Novo Triacylglycerol Biosynthesis TG(22:4(7Z,10Z,13Z,16Z)/22:5(4Z,7Z,10Z,13Z,16Z)/22:4(7Z,10Z,13Z,16Z)) (SMP0025380, PW026255)

Organism: Homo sapiens
Category: Metabolite Pathway / Metabolic

Reactions:
1. NADH + Dihydroxyacetone phosphate + Hydrogen Ion => NAD + Glycerol 3-phosphate; enzyme: Glycerol-3-phosphate dehydrogenase [NAD(+)], cytoplasmic (GPD1)
2. Glycerol 3-phosphate + Adrenoyl-CoA => Coenzyme A + LPA(22:4(7Z,10Z,13Z,16Z)/0:0); enzyme: Glycerol-3-phosphate acyltransferase 1, mitochondrial (GPAM)
3. Osbondoyl-CoA + LPA(22:4(7Z,10Z,13Z,16Z)/0:0) => Coenzyme A + PA(22:4(7Z,10Z,13Z,16Z)/22:5(4Z,7Z,10Z,13Z,16Z)); enzyme: 1-acyl-sn-glycerol-3-phosphate acyltransferase alpha (AGPAT1)
4. Water + PA(22:4(7Z,10Z,13Z,16Z)/22:5(4Z,7Z,10Z,13Z,16Z)) => DG(22:4(7Z,10Z,13Z,16Z)/22:5(4Z,7Z,10Z,13Z,16Z)/0:0) + Phosphate; enzyme: Phosphatidate phosphatase LPIN1 (LPIN1)
5. DG(22:4(7Z,10Z,13Z,16Z)/22:5(4Z,7Z,10Z,13Z,16Z)/0:0) + Adrenoyl-CoA => Coenzyme A + TG(22:4(7Z,10Z,13Z,16Z)/22:5(4Z,7Z,10Z,13Z,16Z)/22:4(7Z,10Z,13Z,16Z)); enzyme: Diacylglycerol O-acyltransferase 1 (DGAT1)

Linked pathways:
Glycolysis via Dihydroxyacetone phosphate

Proteins:
Glycerol-3-phosphate acyltransferase 1, mitochondrial (GPAM, Q9HCL2); Glycerol-3-phosphate dehydrogenase [NAD(+)], cytoplasmic (GPD1, P21695); 1-acyl-sn-glycerol-3-phosphate acyltransferase alpha (AGPAT1, Q99943); Diacylglycerol O-acyltransferase 1 (DGAT1, O75907); Phosphatidate phosphatase LPIN1 (LPIN1, Q14693)

Metabolites:
Adrenoyl-CoA; Coenzyme A; DG(22:4(7Z,10Z,13Z,16Z)/22:5(4Z,7Z,10Z,13Z,16Z)/0:0); Dihydroxyacetone phosphate; Glycerol 3-phosphate; Hydrogen Ion; LPA(22:4(7Z,10Z,13Z,16Z)/0:0); NAD; NADH; Osbondoyl-CoA; PA(22:4(7Z,10Z,13Z,16Z)/22:5(4Z,7Z,10Z,13Z,16Z)); Phosphate; TG(22:4(7Z,10Z,13Z,16Z)/22:5(4Z,7Z,10Z,13Z,16Z)/22:4(7Z,10Z,13Z,16Z)); Water

Description:
A triglyceride (TG, triacylglycerol, TAG, or triacylglyceride) is an ester derived from glycerol and three fatty acids. Triglycerides are the main constituents of body fat in humans and other animals, as well as vegetable fat. They are also present in the blood to enable the bidirectional transference of adipose fat and blood glucose from the liver, and are a major component of human skin oils. (Wikipedia) De novo biosynthesis of triglycerides is also known as the phosphatidic acid pathway, and it is mainly associated with the liver and adipose tissue. All membrane-localized enzymes are coloured dark green in the image. First, dihydroxyacetone phosphate (or glycerone phosphate) from glycolysis is used by the cytosolic enzyme glycerol-3-phosphate dehydrogenase [NAD(+)] to synthesize sn-glycerol 3-phosphate. Second, the mitochondrial outer membrane enzyme glycerol-3-phosphate acyltransferase esterifies an acyl-group to the sn-1 position of sn-glycerol 3-phosphate to form 1-acyl-sn-glycerol 3-phosphate (lysophosphatidic acid or LPA). The next three steps are localized to the endoplasmic reticulum membrane. The enzyme 1-acyl-sn-glycerol-3-phosphate acyltransferase converts LPA into phosphatidic acid (1,2-diacyl-sn-glycerol 3-phosphate) by esterifying an acyl-group to the sn-2 position of the glycerol backbone. Next, magnesium-dependent phosphatidate phosphatase catalyzes the conversion of phosphatidic acid into diacylglycerol. Last, the enzyme diacylglycerol O-acyltransferase synthesizes triacylglycerol from diacylglycerol and a fatty acyl-CoA.

References:
PMID 18238778, PMID 21873652, PMID 16214399, PMID 8944226, PMID 24549054, PMID 7772607, PMID 14702039, PMID 17974005